glycolysis I (from glucose 6-phosphate) in an organism or community that the file does not name
Subsystem of SRR22360839_bin.5 (ParkinsonLab/Chicken_microbiome), a genome-scale metabolic model of an organism or community that the file does not name. It holds 17 reactions and 6 genes.

- 2-Phospho-D-glycerate ⇌ H2O + Phosphoenolpyruvate in the cytosol. 2-phospho-D-glycerate hydro-lyase (phosphoenolpyruvate-forming) (EC 4.2.1.11), encoded by k141_132839_1930_707.
- H+ + ADP + Phosphoenolpyruvate → ATP + Pyruvate in the cytosol. ATP:pyruvate 2-O-phosphotransferase (EC 2.7.1.40), encoded by k141_42428_457_1860 or k141_78004_34257_32851.
- H+ + Phosphoenolpyruvate + GDP → Pyruvate + GTP in the cytosol. GTP:pyruvate 2-O-phosphotransferase (EC 2.7.1.40), encoded by k141_42428_457_1860 or k141_78004_34257_32851.
- H+ + Phosphoenolpyruvate + CDP → Pyruvate + CTP in the cytosol. CTP:pyruvate 2-O-phosphotransferase (EC 2.7.1.40), encoded by k141_42428_457_1860 or k141_78004_34257_32851.
- H+ + Phosphoenolpyruvate + UDP → Pyruvate + UTP in the cytosol. UTP:pyruvate 2-O-phosphotransferase (EC 2.7.1.40), encoded by k141_42428_457_1860 or k141_78004_34257_32851.
- H+ + Phosphoenolpyruvate + IDP → Pyruvate + ITP in the cytosol. ITP:pyruvate 2-O-phosphotransferase (EC 2.7.1.40), encoded by k141_42428_457_1860 or k141_78004_34257_32851.
- H+ + Phosphoenolpyruvate + dADP → Pyruvate + dATP in the cytosol. dATP:pyruvate 2-O-phosphotransferase (EC 2.7.1.40), encoded by k141_42428_457_1860 or k141_78004_34257_32851.
- H+ + Phosphoenolpyruvate + dGDP → Pyruvate + dGTP in the cytosol. dGTP:pyruvate 2-O-phosphotransferase (EC 2.7.1.40), encoded by k141_42428_457_1860 or k141_78004_34257_32851.
- H+ + Phosphoenolpyruvate + NDP → Pyruvate + NTP in the cytosol. NTP:pyruvate O2-phosphotransferase (EC 2.7.1.40), encoded by k141_42428_457_1860 or k141_78004_34257_32851.
- D-fructose-1,6-bisphosphate ⇌ Glyceraldehyde3-phosphate + Glycerone-phosphate in the cytosol. D-fructose-1,6-bisphosphate D-glyceraldehyde-3-phosphate-lyase (glycerone-phosphate-forming) (EC 4.1.2.13, 4.1.2.7), encoded by k141_76193_4613_5452.
- Sedoheptulose 1,7-bisphosphate ⇌ D-Erythrose4-phosphate + Glycerone-phosphate in the cytosol. Sedoheptulose 1,7-bisphosphate D-glyceraldehyde-3-phosphate-lyase (EC 4.1.2.13, 4.1.2.7), encoded by k141_76193_4613_5452.
- D-fructose-1-phosphate ⇌ Glycerone-phosphate + D-Glyceraldehyde in the cytosol. D-Fructose 1-phosphate D-glyceraldehyde-3-phosphate-lyase (EC 4.1.2.13, 4.1.2.7), encoded by k141_76193_4613_5452.
- 1,6-di-O-phosphonato-beta-D-fructofuranose ⇌ Glyceraldehyde3-phosphate + Glycerone-phosphate in the cytosol. beta-D-fructose-1,6-bisphosphate D-glyceraldehyde-3-phosphate-lyase (glycerone-phosphate-forming) (EC 4.1.2.13, 4.1.2.7), encoded by k141_76193_4613_5452.
- H2O + DPG → 2 H+ + Phosphate + 3-Phosphoglycerate in the cytosol. 2,3-bisphospho-D-glycerate 2-phosphohydrolase (EC 5.4.2.11, 3.1.3.13), encoded by k141_54398_3127_2444.
- ATP + 3-Phosphoglycerate ⇌ ADP + 1,3-Bisphospho-D-glycerate in the cytosol. ATP:3-phospho-D-glycerate 1-phosphotransferase (EC 2.7.2.3), encoded by k141_64879_9112_7934.
- 2-Phospho-D-glycerate ⇌ 3-Phosphoglycerate in the cytosol. 2-Phospho-D-glycerate 2,3-phosphomutase (EC 5.4.2.11, 3.1.3.13), encoded by k141_54398_3127_2444.
- 3-Phospho-D-erythronate ⇌ H2O + Phosphoenol-4-deoxy-3-tetrulosonate in the cytosol. 3-Phospho-D-erythronate hydro-lyase (EC 4.2.1.11), encoded by k141_132839_1930_707.

Genes: k141_42428_457_1860, k141_78004_34257_32851, k141_132839_1930_707, k141_76193_4613_5452, k141_64879_9112_7934, k141_54398_3127_2444